AGORA2 Enterococcus faecium UAA1484: Folate metabolism
Organism: Enterococcus faecium UAA1484
11 reactions and 12 genes.

1. Meso-diaminopimelate D-dehydrogenase (DAPMDH), EC 1.4.1.16
   meso-2,6-Diaminoheptanedioate + H2O + NADP+ ⇌ H+ + L-2-Amino-6-oxopimelate + NADPH + Ammonium  (cytosol)
   Genes: 1158555.3.2982.peg
   MetaNetX MNXR93769

2. dihydrofolate synthase (DHFS), EC 6.3.2.12
   ATP + Dihydropteroate + L-glutamate → ADP + 7,8-Dihydrofolate + H+ + phosphate  (cytosol)
   Genes: 1158555.3.2352_11_19.peg
   MetaNetX MNXR32670

3. dihydrofolate reductase (DHFOR2), EC 1.5.1.3
   7,8-Dihydrofolate + NADP+ ⇌ Folate + NADPH  (cytosol)
   Genes: UA7_RS05660 or UA7_RS08500 or UA7_RS09060
   MetaNetX MNXR2269

4. Dihydrofolate Reductase (DHFR), EC 1.5.1.3
   7,8-Dihydrofolate + H+ + NADPH ⇌ NADP+ + 5,6,7,8-Tetrahydrofolate  (cytosol)
   Genes: 1158555.3.1330_12.peg or 1158555.3.1923_12.peg or 1158555.3.2039_12.peg
   Rhea 15012; KEGG R00939; MetaNetX MNXR97401

5. TetrahydrofolateL-glutamate gamma-ligase (ADP-forming) (FPGS_tm), EC 6.3.2.17
   ATP + L-glutamate + 5,6,7,8-Tetrahydrofolate → ADP + H+ + phosphate + Tetrahydrofolyl-[Glu](2)  (cytosol)
   Genes: 1158555.3.2352_11_19.peg
   MetaNetX MNXR82872

6. Formate-Tetrahydrofolate Ligase (FTHFL), EC 6.3.2.17
   ATP + Formate + 5,6,7,8-Tetrahydrofolate → 10-Formyltetrahydrofolate + ADP + phosphate  (cytosol)
   Genes: UA7_RS06745
   MetaNetX MNXR2319

7. Folylpolyglutamate Synthetase (10Fthf) (FPGS7), EC 6.3.2.17
   10-Formyltetrahydrofolate + ATP + 4 L-glutamate → 10-formyltetrahydrofolate-[Glu](5) + ADP + 3 H2O + H+ + phosphate  (cytosol)
   Genes: UA7_RS10565 and UA7_RS10565
   MetaNetX MNXR81305

8. Methenyltetrahydrofolate Cyclohydrolase (MTHFC), EC 3.5.4.9
   H2O + 5,10-Methenyltetrahydrofolate ⇌ 10-Formyltetrahydrofolate + H+  (cytosol)
   Genes: UA7_RS06745 or (UA7_RS03770 and UA7_RS03770)
   Rhea 23703; KEGG R01655; MetaNetX MNXR101748

9. 5-Formethyltetrahydrofolate Cyclo-Ligase (FTHFCL), EC 6.3.3.2
   5-formyltetrahydrofolate(2-) + ATP → ADP + 5,10-Methenyltetrahydrofolate + phosphate  (cytosol)
   Genes: UA7_RS08475
   Rhea 10491; KEGG R02301; MetaNetX MNXR99668

10. Methylenetetrahydrofolate Dehydrogenase (NADP) (MTHFD), EC 1.5.1.5
   5,10-Methylenetetrahydrofolate + NADP+ ⇌ 5,10-Methenyltetrahydrofolate + NADPH  (cytosol)
   Genes: UA7_RS03770 and UA7_RS03770
   Rhea 22815; KEGG R01220; MetaNetX MNXR101749

11. methylenetetrahydrofolate reductase NADPH2 (METFR), EC 1.5.1.20
   5-Methyltetrahydrofolate + NADP+ ⇌ 2 H+ + 5,10-Methylenetetrahydrofolate + NADPH  (cytosol)
   MetaNetX MNXR3645